D-Glutamine and D-glutamate metabolism in Gardnerella vaginalis 55152
Subsystem of 698955.3 (emmamglass/Gardnerella_Pangenome), a genome-scale metabolic model of Gardnerella vaginalis 55152. It holds 3 reactions and 5 genes.
The model file names no subsystems; reactions are grouped by the subsystem or pathway that their identifiers have in BiGG, VMH, KEGG or MetaCyc, so a group may be only a fragment of its pathway.
Gene identifiers with a prefix, such as gvg:HMPREF0421_20475, appear to be sequence matches in KEGG and can belong to other species.

reaction | equation | compartment | EC | gene rule | PMID
rxn02286_c: UDP-N-acetylmuramate:L-alanine ligase (ADP-forming) | UDP-MurNAc + ATP + L-Alanine -> UDP-N-acetylmuramoyl-L-alanine + ADP + Phosphate + H+ | cytosol | 6.3.2.8 | gvg:HMPREF0421_20475 or ndk:I601_2734 | -
rxn02008_c: UDP-N-acetylmuramoyl-L-alanine:D-glutamate ligase(ADP-forming) | D-Glutamate + UDP-N-acetylmuramoyl-L-alanine + ATP -> UDP-N-acetylmuramoyl-L-alanyl-D-glutamate + ADP + Phosphate + H+ | cytosol | 6.3.2.9 | tvr:TVD_02170 or gvg:HMPREF0421_20472 | -
rxn00193_c: Glutamate Racemase | L-Glutamate <-> D-Glutamate | cytosol | 5.1.1.3 | gvg:HMPREF0421_20490 | -